One subsystem of Phaseolus_vulgaris_SEED_model (dengxiao01/model_contorl), a genome-scale metabolic model of Phaseolus vulgaris: 14 reactions and 12 genes.
The model file names no subsystems; reactions are grouped by the subsystem or pathway that their identifiers have in BiGG, VMH, KEGG or MetaCyc, so a group may be only a fragment of its pathway.

1. 5,6,7,8-Tetrahydrofolate:NADP+ oxidoreductase, EC 1.5.1.3
   NADP + Tetrahydrofolate <=> NADPH + H+ + Dihydrofolate  (cytosol_0)
   Genes: Phvul.011G043000.1 or Phvul.009G022100.1

2. 5,6,7,8-Tetrahydrofolate:NADP+ oxidoreductase, EC 1.5.1.3
   NADP + Tetrahydrofolate <=> NADPH + H+ + Dihydrofolate  (mitochondria_0)
   Genes: Phvul.011G043000.1 or Phvul.009G022100.1

3. Formate:tetrahydrofolate ligase (ADP-forming), EC 6.3.4.3
   ATP + Formate + Tetrahydrofolate <=> ADP + Phosphate + 10-Formyltetrahydrofolate  (cytosol_0)
   Genes: Phvul.007G006400.1

4. 5,10-Methenyltetrahydrofolate 5-hydrolase(decyclizing), EC 3.5.4.9
   H2O + 5-10-Methenyltetrahydrofolate <=> H+ + 10-Formyltetrahydrofolate  (cytosol_0)
   Genes: Phvul.001G205500.1 or Phvul.010G060500.1 or Phvul.008G068000.1

5. 5,10-methylenetetrahydrofolate:NADP+ oxidoreductase, EC 1.5.1.5
   NADP + 5-10-Methylenetetrahydrofolate <=> NADPH + 5-10-Methenyltetrahydrofolate  (stroma_0)
   Genes: Phvul.001G205500.1 or Phvul.010G060500.1 or Phvul.008G068000.1

6. 5,10-Methenyltetrahydrofolate 5-hydrolase(decyclizing), EC 3.5.4.9
   H2O + 5-10-Methenyltetrahydrofolate <=> H+ + 10-Formyltetrahydrofolate  (stroma_0)
   Genes: Phvul.001G205500.1 or Phvul.010G060500.1 or Phvul.008G068000.1

7. S Aminomethyldihydrolipoylprotein 6S tetrahydrofolate aminomethyltransferase ammonia forming d0, EC 2.1.2.10
   H2O + 5-10-Methenyltetrahydrofolate <=> H+ + 5-Formyltetrahydrofolate  (stroma_0)
   Genes: Phvul.008G184200.1 or Phvul.006G168300.1 or Phvul.003G286600.1 or Phvul.003G051100.1 or Phvul.001G266600.1

8. 5,10-methylenetetrahydrofolate:NADP+ oxidoreductase, EC 1.5.1.5
   NADP + 5-10-Methylenetetrahydrofolate <=> NADPH + 5-10-Methenyltetrahydrofolate  (mitochondria_0)
   Genes: Phvul.001G205500.1 or Phvul.010G060500.1 or Phvul.008G068000.1

9. 5,10-Methenyltetrahydrofolate 5-hydrolase(decyclizing), EC 3.5.4.9
   H2O + 5-10-Methenyltetrahydrofolate <=> H+ + 10-Formyltetrahydrofolate  (mitochondria_0)
   Genes: Phvul.001G205500.1 or Phvul.010G060500.1 or Phvul.008G068000.1

10. S Aminomethyldihydrolipoylprotein 6S tetrahydrofolate aminomethyltransferase ammonia forming m0, EC 2.1.2.10
   H2O + 5-10-Methenyltetrahydrofolate <=> H+ + 5-Formyltetrahydrofolate  (mitochondria_0)
   Genes: Phvul.008G184200.1 or Phvul.006G168300.1 or Phvul.003G286600.1 or Phvul.003G051100.1 or Phvul.001G266600.1

11. 5-Formyltetrahydrofolate cyclo-ligase (ADP-forming), EC 6.3.3.2
   ATP + 5-Formyltetrahydrofolate => ADP + Phosphate + 5-10-Methenyltetrahydrofolate  (mitochondria_0)
   Genes: unknown gene

12. 5-methyltetrahydrofolate:NAD+ oxidoreductase, EC 1.5.1.20
   NAD + 5-Methyltetrahydrofolate <=> NADH + H+ + 5-10-Methylenetetrahydrofolate  (cytosol_0)
   Genes: Phvul.007G281200.1

13. 5,10-methylenetetrahydrofolate:NADP+ oxidoreductase, EC 1.5.1.5
   NADP + 5-10-Methylenetetrahydrofolate <=> NADPH + 5-10-Methenyltetrahydrofolate  (cytosol_0)
   Genes: Phvul.001G205500.1 or Phvul.010G060500.1 or Phvul.008G068000.1

14. S Aminomethyldihydrolipoylprotein 6S tetrahydrofolate aminomethyltransferase ammonia forming, EC 2.1.2.10
   H2O + 5-10-Methenyltetrahydrofolate <=> H+ + 5-Formyltetrahydrofolate  (cytosol_0)
   Genes: Phvul.008G184200.1 or Phvul.006G168300.1 or Phvul.003G286600.1 or Phvul.003G051100.1 or Phvul.001G266600.1

Genes: Phvul.011G043000.1, Phvul.009G022100.1, Phvul.007G006400.1, Phvul.001G205500.1, Phvul.010G060500.1, Phvul.008G068000.1, Phvul.008G184200.1, Phvul.006G168300.1, Phvul.003G286600.1, Phvul.003G051100.1, Phvul.001G266600.1, Phvul.007G281200.1

Subsystem: One carbon pool by folate